Lipopolysaccharide biosynthesis - Paracoccus sp. AK26
KEGG pathway paak00540
Organism: Paracoccus sp. AK26 (Prokaryotes > Bacteria > Alphaproteobacteria > Paracoccus)
Genes are placed on KEGG's reference pathway by orthology. The organism may not use every step.
Class: Metabolism > Glycan biosynthesis and metabolism

Lipopolysaccharide (LPS) is the major component of the outer membrane of Gram-negative bacteria consisting of three domains: a hydrophobic anchor called lipid A, a non-repeating core oligosaccharide (OS) and a repetitive glycan polymer called O-antigen or O-polysaccharide (O-PS). The enzymes for the biosynthesis of lipid A are well conserved among Gram-negative bacterial species. The core OS connecting lipid A with O-antigen is divided into inner and outer parts. Five core types, K-12 and R1-R4, are identified in Escherichia coli, with the common inner part composed of Kdo (ketodeoxyoctulosonic acid) and Hep (heptose) residues and the outer part made of various sugar residues. O-antigen is the most variable part used for serotyping of pathogenic Escherichia coli, where about 170 types are known. All three domains are involved in toxicity, pathogenicity, antimicrobial resistance and other activities.

KDO2-lipid A biosynthesis, Raetz pathway, LpxL-LpxM type (module M00060, partly present):
Step 1: UDP-N-acetyl-alpha-D-glucosamine => UDP-3-O-(3-hydroxytetradecanoyl)-N-acetylglucosamine. (3R)-3-Hydroxytetradecanoyl-[acyl-carrier protein] + UDP-N-acetyl-alpha-D-glucosamine <=> Acyl-carrier protein + UDP-3-O-(3-hydroxytetradecanoyl)-N-acetylglucosamine (R04567, EC 2.3.1.129). Catalysed by UDP-N-acetylglucosamine acyltransferase: lpxA (FIU66_04120).
Step 2: UDP-3-O-(3-hydroxytetradecanoyl)-N-acetylglucosamine => UDP-3-O-(3-hydroxytetradecanoyl)-D-glucosamine. UDP-3-O-(3-hydroxytetradecanoyl)-N-acetylglucosamine + H2O <=> UDP-3-O-(3-hydroxytetradecanoyl)-D-glucosamine + Acetate (R04587, EC 3.5.1.108). Catalysed by UDP-3-O-[3-hydroxymyristoyl] N-acetylglucosamine deacetylase: FIU66_09485.
Step 3: UDP-3-O-(3-hydroxytetradecanoyl)-D-glucosamine => UDP-2,3-bis(3-hydroxytetradecanoyl)glucosamine. UDP-3-O-(3-hydroxytetradecanoyl)-D-glucosamine + (3R)-3-Hydroxytetradecanoyl-[acyl-carrier protein] <=> UDP-2,3-bis(3-hydroxytetradecanoyl)glucosamine + Acyl-carrier protein (R04550, EC 2.3.1.191). Catalysed by UDP-3-O-[3-hydroxymyristoyl] glucosamine N-acyltransferase: lpxD (FIU66_04735).
Step 4: UDP-2,3-bis(3-hydroxytetradecanoyl)glucosamine => Lipid X. UDP-2,3-bis(3-hydroxytetradecanoyl)glucosamine + H2O <=> UMP + Lipid X (R04549, EC 3.6.1.54). Catalysed by UDP-2,3-diacylglucosamine hydrolase: FIU66_04125.
Step 5: UDP-2,3-bis(3-hydroxytetradecanoyl)glucosamine + Lipid X => Lipid A disaccharide. UDP-2,3-bis(3-hydroxytetradecanoyl)glucosamine + Lipid X <=> UDP + Lipid A disaccharide (R04606, EC 2.4.1.182). Catalysed by lipid-A-disaccharide synthase: lpxB (FIU66_04130).
Step 6: Lipid A disaccharide => 2,3,2'3'-Tetrakis(3-hydroxytetradecanoyl)-D-glucosaminyl-1,6-beta-D-glucosamine 1,4'-bisphosphate. ATP + Lipid A disaccharide <=> ADP + 2,3,2'3'-Tetrakis(3-hydroxytetradecanoyl)-D-glucosaminyl-1,6-beta-D-glucosamine 1,4'-bisphosphate (R04657, EC 2.7.1.130). Catalysed by tetraacyldisaccharide 4'-kinase: FIU66_11310.
Step 7: 2,3,2'3'-Tetrakis(3-hydroxytetradecanoyl)-D-glucosaminyl-1,6-beta-D-glucosamine 1,4'-bisphosphate => 3-Deoxy-D-manno-octulosonyl-lipid IV(A). 2,3,2'3'-Tetrakis(3-hydroxytetradecanoyl)-D-glucosaminyl-1,6-beta-D-glucosamine 1,4'-bisphosphate + CMP-3-deoxy-D-manno-octulosonate <=> 3-Deoxy-D-manno-octulosonyl-lipid IV(A) + CMP (R04658, EC 2.4.99.12). Catalysed by 3-deoxy-D-manno-octulosonic-acid transferase: FIU66_10685, FIU66_11305.
Step 8: 3-Deoxy-D-manno-octulosonyl-lipid IV(A) => KDO2-lipid IVA. 3-Deoxy-D-manno-octulosonyl-lipid IV(A) + CMP-3-deoxy-D-manno-octulosonate <=> KDO2-lipid IVA + CMP (R05074, EC 2.4.99.13). Catalysed by 3-deoxy-D-manno-octulosonic-acid transferase: FIU66_10685, FIU66_11305.
Step 9: KDO2-lipid IVA => Lauroyl-KDO2-lipid IV(A). Dodecanoyl-[acyl-carrier protein] + KDO2-lipid IVA <=> Lauroyl-KDO2-lipid IV(A) + Acyl-carrier protein (R05146, EC 2.3.1.241). Catalysed by Kdo2-lipid IVA lauroyltransferase/acyltransferase: FIU66_05875.
Step 10: Lauroyl-KDO2-lipid IV(A) => KDO2-lipid A. Reaction R05075. No gene is listed for this step.

Further reactions:
* D-Arabinose 5-phosphate => 3-Deoxy-D-manno-octulosonate 8-phosphate. 3-Deoxy-D-manno-octulosonate 8-phosphate + Orthophosphate <=> Phosphoenolpyruvate + D-Arabinose 5-phosphate + H2O (R03254, EC 2.5.1.55). Catalysed by 2-dehydro-3-deoxyphosphooctonate aldolase (KDO 8-P synthase): FIU66_08945.
* 3-Deoxy-D-manno-octulosonate => CMP-3-deoxy-D-manno-octulosonate. CTP + 3-Deoxy-D-manno-octulosonate <=> Diphosphate + CMP-3-deoxy-D-manno-octulosonate (R03351, EC 2.7.7.38). Catalysed by 3-deoxy-manno-octulosonate cytidylyltransferase (CMP-KDO synthetase): FIU66_00585.
* Octadecanoyl-[acyl-carrier protein] + H. pylori KDO2-lipid IVA <=> Stearoyl-KDO2-lipid IVA + Acyl-carrier protein (R12193, EC 2.3.1.-). Catalysed by Kdo2-lipid IVA lauroyltransferase/acyltransferase: FIU66_05875.
* D-Arabinose 5-phosphate <=> D-Ribulose 5-phosphate (R01530, EC 5.3.1.13). Catalysed by arabinose-5-phosphate isomerase: FIU66_11975.
* 3-Deoxy-D-manno-octulosonyl-lipid IV(A) + CMP-3-deoxy-D-manno-octulosonate <=> Di[3-deoxy-D-manno-octulosonyl]-lipid IV(A) + CMP (R06285, EC 2.4.99.13). Catalysed by 3-deoxy-D-manno-octulosonic-acid transferase: FIU66_10685, FIU66_11305.
